Glutamine, Glutamate, Aspartate and Asparagine Biosynthesis in Pseudomonas aeruginosa PAO1
Subsystem of Pseudomonas aeruginosa PAO1 SEED model (binfalse/BiVeS-SBML), a genome-scale metabolic model of Pseudomonas aeruginosa PAO1. It holds 10 reactions and 16 genes.

- H2O + L-Glutamine → NH3 + L-Glutamate in the cytosol. L-Glutamine amidohydrolase (EC 3.5.1.2), encoded by peg.1639.
- ATP + NH3 + L-Glutamate → ADP + Phosphate + L-Glutamine + H+ in the cytosol. L-Glutamate:ammonia ligase (ADP-forming) (EC 6.3.1.2), encoded by peg.5116.
- 2 L-Glutamate + 2 Oxidizedferredoxin ⇌ 2-Oxoglutarate + L-Glutamine + 2 H+ + 2 Reducedferredoxin in the cytosol. L-Glutamate:ferredoxin oxidoreductase (transaminating) (EC 1.4.7.1), encoded by peg.3602.
- H2O + NAD + L-Glutamate ⇌ NADH + NH3 + 2-Oxoglutarate + H+ in the cytosol. L-Glutamate:NAD+ oxidoreductase (deaminating) (EC 1.4.1.2), encoded by peg.3068.
- 2-Oxoglutarate + L-Aspartate ⇌ L-Glutamate + Oxaloacetate in the cytosol. L-Aspartate:2-oxoglutarate aminotransferase (EC 2.6.1.1), encoded by (peg.1655) or (peg.5280) or (peg.871).
- L-Glutamate ⇌ D-Glutamate in the cytosol. L-Glutamate racemase (EC 5.1.1.3), encoded by peg.4661.
- NADP + 2 L-Glutamate ⇌ NADPH + 2-Oxoglutarate + L-Glutamine + H+ in the cytosol. L-Glutamate:NADP+ oxidoreductase (transaminating) (EC 1.4.1.13), encoded by peg.5032 and peg.5033.
- H2O + ATP + L-Aspartate + L-Glutamine → PPi + AMP + L-Glutamate + L-Asparagine in the cytosol. L-aspartate:L-glutamine amido-ligase (AMP-forming) (EC 6.3.5.4), encoded by (peg.2084) or (peg.3459) or (peg.51).
- H2O + L-Asparagine → NH3 + L-Aspartate in the cytosol. L-Asparagine amidohydrolase (EC 3.5.1.1), encoded by (peg.1338) or (peg.2253).
- L-Aspartate ⇌ NH3 + Fumarate in the cytosol. L-Aspartate ammonia-lyase (EC 3.5.1.38), encoded by peg.5426.